AGORA2 Enterococcus faecalis T4: Butanoate metabolism
Organism: Enterococcus faecalis T4
3 reactions and 2 genes.

1. acetolactate decarboxylase (ACLDC), EC 4.1.1.5
   (S)-2-Acetolactate + proton => (R)-Acetoin + Carbon dioxide  (cytosol)
   Genes: WUA_RS08965

2. acetoin dehydrogenase complex (ACTNDH), EC 2.3.1.190
   (R)-Acetoin + Coenzyme A + Nicotinamide adenine dinucleotide <=> Acetaldehyde + Acetyl-CoA + proton + Nicotinamide adenine dinucleotide - reduced  (cytosol)

3. Butyrate kinase, reversible (BUTKr), EC 2.7.2.7
   ATP + Butyrate <=> ADP + Butanoyl phosphate  (cytosol)
   Genes: WUA_RS10865

Genes: WUA_RS08965, WUA_RS10865